Tyrosine metabolism in Desulfovibrio cf magneticus IFRC170
Subsystem of EMBL GEMs Desulfovibrio cf magneticus IFRC170, a genome-scale metabolic model of Desulfovibrio cf magneticus IFRC170. It holds 4 reactions and 1 gene.
The model file names no subsystems; reactions are grouped by the subsystem or pathway that their identifiers have in BiGG, VMH, KEGG or MetaCyc, so a group may be only a fragment of its pathway.

1. 4 carboxy 2 hydroxymuconate 6 semialdehyde dehydrogenase (4C2HM6SADH), EC 1.2.1.60
   H2O + NAD+ + 2-Hydroxy-5-carboxymethylmuconate-Semialdehyde → 2 H+ + NADH + 5-Carboxymethyl-2-hydroxymuconate  (cytosol)

2. 5 carboxymethyl 2 hydroxymuconate delta isomerase (5CM2HMUDI), EC 5.3.3.10
   5-Carboxymethyl-2-hydroxymuconate → 5-Carboxy-2-oxohept-3-enedioate  (cytosol)

3. 2-hydroxyhepta-2,4-diene-1,7-dioate isomerase (HHDDI)
   2-Hydroxyhepta-2-4-dienedioate ⇌ 2-Oxohept-3-ene-1,7-dioate  (cytosol)
   Genes: WP_024824355.1

4. 2-oxo-hept-3-ene-1,7-dioate hydratase (OHEDH), EC 4.2.1.-
   H2O + 2-Oxohept-3-ene-1,7-dioate → 2,4-Dihydroxyhept-2-enedioate  (cytosol)